Path2Models BMID000000140984: Dioxin degradation
Organism: Staphylococcus aureus (strain MW2)
2 reactions and 2 genes.
The model assigns no subsystems; reactions are grouped by the KEGG pathway of their KEGG reaction, so a group may be only a fragment of its pathway. Arrows are two-way because the pipeline did not curate directions.

- H(+) + NADH(2-) + acetyl-CoA(4-) <=> CoA + acetaldehyde + NAD(+) in the intracellular. acetaldehyde:NAD+ oxidoreductase (CoA-acetylating) (EC 1.2.1.10), encoded by MW0123.
- (3E)-2-oxohex-3-enedioate <=> (3E)-2-oxohex-3-enedioate in the intracellular. R03966 (EC 5.3.2.-, 5.3.2.6), encoded by MW1250.